One subsystem of 360106.6 (emmamglass/PATHGENN), a genome-scale metabolic model of Campylobacter fetus subsp. fetus 82-40: 6 reactions and 6 genes.
The model file names no subsystems; reactions are grouped by the subsystem or pathway that their identifiers have in BiGG, VMH, KEGG or MetaCyc, so a group may be only a fragment of its pathway.
Identifiers like hmo:HM1_1592 are KEGG genes, often of other species, which seem to stand in for this genome's matching genes.

1. Udp-N-Acetylmuramoyl-L-Alanyl-D-Glutamyl-L-Lysine:Alanyl-D-Alanine Ligase (Adp-Forming), EC 6.3.2.10
   UDP-N-acetylmuramoyl-L-alanyl-D-glutamyl-L-lysine + ATP + Ala-Ala <=> UDP-N-acetylmuramoyl-L-alanyl-D-glutamyl-L-lysyl-D-alanyl-D-alanine + ADP + Phosphate + H+  (cytosol)
   Genes: hmo:HM1_1592 or cff:CFF8240_0811 or thu:AC731_011185

2. Undecaprenyl-diphosphate phosphohydrolase, EC 3.6.1.27
   Bactoprenyl diphosphate + H2O => Phosphate + 2 H+ + Undecaprenylphosphate  (cytosol)
   Genes: cff:CFF8240_1235

3. Udpmurac(Oyl-L-Ala-D-Gamma-Glu-L-Lys-D-Ala-D-Ala):Undecaprenyl-Phosphate Phospho-N-Acetylmuramoyl-Pentapeptide-Transferase, EC 2.7.8.13
   Undecaprenylphosphate + UDPMurAc(oyl-L-Ala-D-gamma-Glu-L-Lys-D-Ala-D-Ala) <=> MurAc(oyl-L-Ala-D-gamma-Glu-L-Lys-D-Ala-D-Ala)-diphospho- undecaprenol + UMP  (cytosol)
   Genes: cff:CFF8240_1359

4. Udp-N-Acetylmuramoyl-L-Alanyl-Gamma-D-Glutamyl-Meso-2,6-Diaminopimeloyl-D-Alanyl-D-Alanine:Undecaprenyl-Phosphate Phospho-N-Acetylmuramoyl-Pentapeptide-Transferase, EC 2.7.8.13
   Undecaprenylphosphate + UDP-N-acetylmuramoyl-L-alanyl-D-glutamyl-6-carboxy-L-lysyl-D-alanyl- D-alanine <=> Undecaprenyl-diphospho-N-acetylmuramoyl-L-alanyl-D-glutamyl-meso-2-6-diaminopimeloyl-D-alanyl-D-alanine + UMP  (cytosol)
   Genes: cff:CFF8240_1359

5. Udp-N-Acetyl-D-Glucosamine:Undecaprenyl-Diphospho-N-Acetylmuramoyl-L-Alanyl-Gamma-D-Glutamyl-Meso-2,6-Diaminopimeloyl-D-Alanyl-D-Alanine 4-Beta-N-Acetylglucosaminlytransferase, EC 2.4.1.227
   Undecaprenyl-diphospho-N-acetylmuramoyl-L-alanyl-D-glutamyl-meso-2-6-diaminopimeloyl-D-alanyl-D-alanine + UDP-N-acetylglucosamine <=> Undecaprenyl-diphospho-N-acetylmuramoyl--N-acetylglucosamine-L-ala-D-glu-meso-2-6-diaminopimeloyl-D-ala-D-ala + UDP  (cytosol)
   Genes: cff:CFF8240_0845

6. Udp-N-Acetyl-D-Glucosamine:N-Acetyl-Alpha-D-Muramyl(Oyl-L-Ala-Gamma-D-Glu-L-Lys-D-Ala-D-Ala)-Diphosphoundecaprenol 4-Beta-N-Acetylglucosaminlytransferase, EC 2.4.1.227
   UDP-N-acetylglucosamine + MurAc(oyl-L-Ala-D-gamma-Glu-L-Lys-D-Ala-D-Ala)-diphospho- undecaprenol <=> Undecaprenyl-diphospho-N-acetylmuramoyl-(N-acetylglucosamine)-L-alanyl-gamma-D-glutamyl-L-lysyl-D-alanyl-D-alanine + UDP  (cytosol)
   Genes: cff:CFF8240_0845

Subsystem: Peptidoglycan biosynthesis